A KEGG organism pathway
Organism: Francisella tularensis subsp. holarctica FTT_1 (Prokaryotes > Bacteria > other Gammaproteobacteria > Francisella)
Projected from a reference pathway through KEGG orthologs, so not all of it need apply to this organism.

## Reactions
Ammonia => L-Glutamine. ATP + L-Glutamate + Ammonia <=> ADP + Orthophosphate + L-Glutamine (R00253, EC 6.3.1.2). Catalysed by glutamine synthetase: DA46_822.
L-Glutamate <=> Ammonia. L-Glutamate + NADP+ + H2O <=> 2-Oxoglutarate + Ammonia + NADPH + H+ (R00248, EC 1.4.1.4). Catalysed by glutamate dehydrogenase (NADP+): gdh (DA46_444).
CO2 => HCO3-. HCO3- + H+ <=> CO2 + H2O (R10092, EC 4.2.1.1). Catalysed by carbonic anhydrase: DA46_1951.

This pathway is Nitrogen metabolism - Francisella tularensis subsp. holarctica FTT_1.
KEGG pathway ftc00910
Class: Metabolism > Energy metabolism
